De Novo Triacylglycerol Biosynthesis TG(a-25:0/a-25:0/i-18:0) (SMP0103548, PW104588)

Organism: Mus musculus
Category: Metabolic
Propagated by homology from PW040156

Description:
A triglyceride (TG, triacylglycerol, TAG, or triacylglyceride) is an ester derived from glycerol and three fatty acids. Triglycerides are the main constituents of body fat in humans and other animals, as well as vegetable fat. They are also present in the blood to enable the bidirectional transference of adipose fat and blood glucose from the liver, and are a major component of human skin oils (Wikipedia). De novo biosynthesis of triglycerides is also known as the phosphatidic acid pathway, and it is mainly associated with the liver and adipose tissue. All membrane-localized enzymes are coloured dark green in the image. First, dihydroxyacetone phosphate (or glycerone phosphate) from glycolysis is used by the cytosolic enzyme glycerol-3-phosphate dehydrogenase [NAD(+)] to synthesize sn-glycerol 3-phosphate. Second, the mitochondrial outer membrane enzyme glycerol-3-phosphate acyltransferase esterifies an acyl-group to the sn-1 position of sn-glycerol 3-phosphate to form 1-acyl-sn-glycerol 3-phosphate (lysophosphatidic acid or LPA). The next three steps are localized to the endoplasmic reticulum membrane. The enzyme 1-acyl-sn-glycerol-3-phosphate acyltransferase converts LPA into phosphatidic acid (1,2-diacyl-sn-glycerol 3-phosphate) by esterifying an acyl-group to the sn-2 position of the glycerol backbone. Next, magnesium-dependent phosphatidate phosphatase catalyzes the conversion of phosphatidic acid into diacylglycerol. Last, the enzyme diacylglycerol O-acyltransferase synthesizes triacylglycerol from diacylglycerol and a fatty acyl-CoA.

Reactions and transport:
1. NADH + Dihydroxyacetone phosphate + Hydrogen Ion => NAD + Glycerol 3-phosphate; catalyst: Glycerol-3-phosphate dehydrogenase [NAD(+)], cytoplasmic (Gpd1)
2. Anteisopentacosanoyl-CoA + Glycerol 3-phosphate => Coenzyme A + LPA(a-25:0/0:0); catalyst: Glycerol-3-phosphate acyltransferase 1, mitochondrial (Gpam)
3. Transport: LPA(a-25:0/0:0) [Mitochondrial Outer Membrane] => LPA(a-25:0/0:0) [Endoplasmic Reticulum Membrane]
4. LPA(a-25:0/0:0) + Anteisopentacosanoyl-CoA => Coenzyme A + PA(a-25:0/a-25:0); catalyst: 1-acyl-sn-glycerol-3-phosphate acyltransferase beta (Agpat2)
5. Water + PA(a-25:0/a-25:0) => DG(a-25:0/a-25:0/0:0) + Phosphate; catalyst: Phosphatidate phosphatase LPIN1 (Lpin1)
6. DG(a-25:0/a-25:0/0:0) + Isooctadecanoyl-CoA => Coenzyme A + TG(a-25:0/a-25:0/i-18:0); catalyst: Diacylglycerol O-acyltransferase 1 (Dgat1)

Linked pathways:
Glycolysis via Dihydroxyacetone phosphate

Proteins:
Diacylglycerol O-acyltransferase 1 (Dgat1, Q9Z2A7); Glycerol-3-phosphate acyltransferase 1, mitochondrial (Gpam, Q61586); Phosphatidate phosphatase LPIN1 (Lpin1, Q91ZP3); 1-acyl-sn-glycerol-3-phosphate acyltransferase beta (Agpat2, Q8K3K7); Glycerol-3-phosphate dehydrogenase [NAD(+)], cytoplasmic (Gpd1, P13707)

Metabolites:
Anteisopentacosanoyl-CoA; Coenzyme A; DG(a-25:0/a-25:0/0:0); Dihydroxyacetone phosphate; Glycerol 3-phosphate; Hydrogen Ion; Isooctadecanoyl-CoA; LPA(a-25:0/0:0); NAD; NADH; PA(a-25:0/a-25:0); Phosphate; TG(a-25:0/a-25:0/i-18:0); Water

References:
PMID 8944226